Results_151015_negative_control_0.25_iMM904_NADcorrected_1127_FTHFLm_g_m_n_c (tlawrence3/Tasmanian-Devil): Transport, Mitochondrial
Organism: Saccharomyces cerevisiae S288C
48 reactions and 4 genes.
The model file names no subsystems; reactions are grouped by the subsystem or pathway that their identifiers have in BiGG, VMH, KEGG or MetaCyc, so a group may be only a fragment of its pathway.

1. 2 Dehydro 3 deoxy D arabino heptonate7 phohsphate mitochondrial transport via diffusion (R_2DDA7Ptm)
   2 Dehydro 3 deoxy D arabino heptonate 7 phosphate [cytosol] ⇌ 2 Dehydro 3 deoxy D arabino heptonate 7 phosphate [mitochondrion]

2. 2 Methylbutanal transport  mitochondrial (R_2MBALDtm)
   2_methylbutyraldehyde [cytosol] ⇌ 2_methylbutyraldehyde [mitochondrion]

3. 2 methyl 1 butanol transport  mitochondrial (R_2MBTOHtm)
   2 methyl 1 butanol [cytosol] ⇌ 2 methyl 1 butanol [mitochondrion]

4. 2 methylpropanal transport  mitochondrial (R_2MPPALtm)
   2_methylpropanal [cytosol] ⇌ 2_methylpropanal [mitochondrion]

5. 2obut transporter  mitochondrial (R_2OBUTtm)
   2_Oxobutanoate [cytosol] ⇌ 2_Oxobutanoate [mitochondrion]

6. 2 phenylethanol reversible transport  mitochondrial (R_2PHETOHtm)
   2_phenylethanol [mitochondrion] ⇌ 2_phenylethanol [cytosol]

7. 2 Isopropylmalate transport  diffusion  mitochondrial (R_3C3HMPtm)
   3 Carboxy 3 hydroxy 4 methylpentanoate [cytosol] ⇌ 3 Carboxy 3 hydroxy 4 methylpentanoate [mitochondrion]

8. 3 Hexaprenyl 4 5 dihydroxybenzoate transport  mitochondrial (R_3DH5HPBtm)
   3 Hexaprenyl 4 5 dihydroxybenzoate [cytosol] ⇌ 3 Hexaprenyl 4 5 dihydroxybenzoate [mitochondrion]

9. 3 methylbutanal transport  mitochondrial (R_3MBALDtm)
   3_Methylbutanal [cytosol] ⇌ 3_Methylbutanal [mitochondrion]

10. 3 methyl 2 oxobutanoate transport  diffusion  mitochondrial (R_3MOBtm)
   3 Methyl 2 oxobutanoate [cytosol] ⇌ 3 Methyl 2 oxobutanoate [mitochondrion]

11. 3 Methyl 2 oxopentanoate transport  diffusion  mitochondrial (R_3MOPtm)
   S 3 Methyl 2 oxopentanoate [cytosol] ⇌ S 3 Methyl 2 oxopentanoate [mitochondrion]

12. 3 Octaprenyl 4 hydroxybenzoate mitochondrial transport (R_3OPHB_5tm)
   3 Hexaprenyl 4 hydroxybenzoate [cytosol] ⇌ 3 Hexaprenyl 4 hydroxybenzoate [mitochondrion]

13. 4 Aminobenzoate mitochondrial transport via diffusion (R_4ABZtm)
   4_Aminobenzoate [cytosol] ⇌ 4_Aminobenzoate [mitochondrion]

14. 4 Hydroxybenzoate mitochondrial transport (R_4HBZtm)
   4_Hydroxybenzoate [cytosol] ⇌ 4_Hydroxybenzoate [mitochondrion]

15. Acetaldehyde mitochondrial diffusion (R_ACALDtm)
   Acetaldehyde [mitochondrion] ⇌ Acetaldehyde [cytosol]

16. Acetate transport  mitochondrial (R_ACtm)
   Acetate [cytosol] ⇌ Acetate [mitochondrion]

17. S adenosyl L homocysteine reversible transport  mitochondrial (R_AHCYStm)
   S Adenosyl L homocysteine [cytosol] ⇌ S Adenosyl L homocysteine [mitochondrion]

18. Alanine transport from mitochondia to cytoplasm (R_ALAtmi)
   L_Alanine [mitochondrion] → L_Alanine [cytosol]

19. S Adenosyl L methionine reversible transport  mitochondrial (R_AMETtm)
   S Adenosyl L methionine [cytosol] ⇌ S Adenosyl L methionine [mitochondrion]
   Genes: PET8

20. Aspartate mitochondrial transport via proton symport (R_ASPt2m)
   L_Aspartate [cytosol] ⇌ L_Aspartate [mitochondrion]

21. Citrate transport  mitochondrial (R_CITtam)
   Citrate [cytosol] + L_Malate [mitochondrion] ⇌ Citrate [mitochondrion] + L_Malate [cytosol]
   Genes: CTP1

22. Citrate transport  mitochondrial (R_CITtbm)
   Citrate [cytosol] + Phosphoenolpyruvate [mitochondrion] ⇌ Citrate [mitochondrion] + Phosphoenolpyruvate [cytosol]
   Genes: CTP1

23. CO2 transport  diffusion   mitochondrial (R_CO2tm)
   CO2 [cytosol] ⇌ CO2 [mitochondrion]

24. Dihydroxyacetone phosphate transport  mitochondrial (R_DHAPtm)
   Dihydroxyacetone_phosphate [mitochondrion] → Dihydroxyacetone_phosphate [cytosol]

25. Dhnpt mitochondrial transport (R_DHNPTtm), EC 5.1.99.
   Dihydroneopterin [cytosol] ⇌ Dihydroneopterin [mitochondrion]

26. Dihydropteroate mitochondrial transport via diffusion (R_DHPTtm)
   Dihydropteroate [cytosol] ⇌ Dihydropteroate [mitochondrion]

27. D lactate transport  mitochondrial (R_D_LACtm)
   D_Lactate [cytosol] ⇌ D_Lactate [mitochondrion]

28. D lactatepyruvate antiport  mitochondrial (R_D_LACt2m)
   D_Lactate [cytosol] + Pyruvate [mitochondrion] ⇌ D_Lactate [mitochondrion] + Pyruvate [cytosol]

29. Pyruvate mitochondrial transport via proton symport (R_PYRt2m)
   Pyruvate [cytosol] ⇌ Pyruvate [mitochondrion]

30. D erythrose 4 phosphate mtiochondrial transport via diffusion (R_E4Ptm)
   D Erythrose 4 phosphate [cytosol] ⇌ D Erythrose 4 phosphate [mitochondrion]

31. Ethanol transport to mitochondria  diffusion (R_ETOHtm)
   Ethanol [cytosol] ⇌ Ethanol [mitochondrion]

32. Formate mitochondrial transport (R_FORtm)
   Formate [mitochondrion] → Formate [cytosol]

33. Fumarate reductase  cytosolicmitochondrial (R_FRDcm), EC 1.3.5.1, 1.3.99.1
   Fumarate → Succinate  (cytosol)
   Genes: FRD1

34. Glycoaldehyde mitochondrial transport (R_GCALDtm)
   Glycolaldehyde [cytosol] ⇌ Glycolaldehyde [mitochondrion]

35. Glycerol 3 phosphate shuttle (R_GLYC3Ptm)
   Glycerol 3 phosphate [cytosol] → Glycerol 3 phosphate [mitochondrion]

36. Glycine mitochondrial transport via proton symport (R_GLYt2m)
   Glycine [cytosol] ⇌ Glycine [mitochondrion]

37. GTPGDP translocase  mitochondrial  electroneutral (R_GTPt2m)
   GDP → GTP  (mitochondrion)
   Genes: GGC1

38. Isoamyl alcohol transport  mitochondrial (R_IAMOHtm)
   Isoamyl_alcohol [cytosol] ⇌ Isoamyl_alcohol [mitochondrion]

39. Isobutyl alcohol transport  mitochondrial (R_IBUTOHtm)
   isobutyl_alcohol [cytosol] ⇌ isobutyl_alcohol [mitochondrion]

40. Indole 3 acetaldehyde mitochondrial transport via diffusion (R_ID3ACALDtm)
   Indole 3 acetaldehyde [cytosol] ⇌ Indole 3 acetaldehyde [mitochondrion]

41. Isoleucine transport from mitochondria to cytosol (R_ILEtmi)
   L_Isoleucine [mitochondrion] → L_Isoleucine [cytosol]

42. Tryptophol transport  mitochondrial (R_IND3ETHtm)
   Indole 3 ethanol [cytosol] ⇌ Indole 3 ethanol [mitochondrion]

43. Isopentenyl diphosphate transport  mitochondrial (R_IPDPtm)
   Isopentenyl_diphosphate [cytosol] ⇌ Isopentenyl_diphosphate [mitochondrion]

44. Phenylacetaldehyde transport  mitochondrial (R_PACALDtm)
   Phenylacetaldehyde [cytosol] ⇌ Phenylacetaldehyde [mitochondrion]

45. All trans Pentaprenyl diphosphate transport  mitochondrial (R_PENDPtm)
   all trans Pentaprenyl diphosphate [cytosol] ⇌ all trans Pentaprenyl diphosphate [mitochondrion]

46. Serine mitochondrial transport via proton symport (R_SERt2m)
   L_Serine [cytosol] ⇌ L_Serine [mitochondrion]

47. Threonine mitochondrial transport via proton symport (R_THRt2m)
   L_Threonine [cytosol] ⇌ L_Threonine [mitochondrion]

48. Valine reversible mitochondrial transport via proton symport (R_VALt2m)
   L_Valine [cytosol] ⇌ L_Valine [mitochondrion]

Genes: PET8, CTP1, FRD1, GGC1